Glycine, serine and threonine metabolism in Rickettsia felis Marseille-URRWFXCal2
Subsystem of KBase model GCF_000012145.1, a genome-scale metabolic model of Rickettsia felis Marseille-URRWFXCal2. It holds 10 reactions and 5 genes.
The model file names no subsystems; reactions are grouped by the subsystem or pathway that their identifiers have in BiGG, VMH, KEGG or MetaCyc, so a group may be only a fragment of its pathway.

1. dihydrolipoylprotein:NAD+ oxidoreductase (rxn06493_c0), EC 1.8.1.4
   NAD + Dihydrolipolprotein ⇌ NADH + H+ + Lipoylprotein  (cytosol)
   Genes: RF_RS06715

2. ATP:L-aspartate 4-phosphotransferase (rxn00337_c0), EC 2.7.2.4
   ATP + L-Aspartate ⇌ ADP + 4-Phospho-L-aspartate  (cytosol)
   Genes: RF_RS06345

3. L-Aspartate-4-semialdehyde:NADP+ oxidoreductase (phosphorylating) (rxn01643_c0), EC 1.2.1.11
   NADPH + H+ + 4-Phospho-L-aspartate → NADP + Phosphate + L-Aspartate4-semialdehyde  (cytosol)
   Genes: RF_RS02750

4. L-Homoserine:NAD+ oxidoreductase (rxn01301_c0), EC 1.1.1.3
   NADH + H+ + L-Aspartate4-semialdehyde → NAD + L-Homoserine  (cytosol)

5. 5,10-Methylenetetrahydrofolate:glycine hydroxymethyltransferase (rxn00692_c0), EC 2.1.2.1
   H2O + Glycine + 5-10-Methylenetetrahydrofolate ⇌ L-Serine + Tetrahydrofolate  (cytosol)
   Genes: RF_RS06275

6. L-serine hydro-lyase [adding 1-C-(indol-3-yl)glycerol 3-phosphate; L-tryptophan and glyceraldehyde-3-phosphate-forming] (rxn01964_c0), EC 4.2.1.20
   L-Serine + Indoleglycerol phosphate → H2O + L-Tryptophan + Glyceraldehyde3-phosphate  (cytosol)

7. Succinyl-CoA:glycine C-succinyl-transferase(decarboxylating) (rxn00599_c0), EC 2.3.1.37
   Glycine + H+ + Succinyl-CoA → CoA + CO2 + 5-Aminolevulinate  (cytosol)
   Genes: RF_RS07045

8. 3-Phospho-D-glycerate:NAD+ 2-oxidoreductase (rxn01101_c0), EC 1.1.1.95
   NAD + 3-Phosphoglycerate → NADH + H+ + 3-Phosphonooxypyruvate  (cytosol)

9. 3-Phosphoserine:2-oxoglutarate aminotransferase (rxn02914_c0), EC 2.6.1.52
   L-Glutamate + 3-Phosphonooxypyruvate → 2-Oxoglutarate + phosphoserine  (cytosol)

10. O-phospho-L-serine phosphohydrolase (rxn00420_c0), EC 3.1.3.3
   H2O + phosphoserine → Phosphate + L-Serine  (cytosol)